A KEGG organism pathway
Organism: Methanogenic archaeon ISO4-H5 (Prokaryotes > Archaea > Thermoplasmatota > unclassified Thermoplasmata) (part 2 of 2)
Derived from the reference map by orthology, which does not show that the pathway is active here.

[Further reactions]
* Shikimate 3-phosphate <=> 5-O-(1-Carboxyvinyl)-3-phosphoshikimate. Phosphoenolpyruvate + Shikimate 3-phosphate <=> Orthophosphate + 5-O-(1-Carboxyvinyl)-3-phosphoshikimate (R03460, EC 2.5.1.19). Catalysed by 3-phosphoshikimate 1-carboxyvinyltransferase: AR505_0512.
* 5-O-(1-Carboxyvinyl)-3-phosphoshikimate <=> Chorismate. 5-O-(1-Carboxyvinyl)-3-phosphoshikimate <=> Chorismate + Orthophosphate (R01714, EC 4.2.3.5). Catalysed by chorismate synthase: AR505_1449.
* Acetyl-CoA + Oxaloacetate <=> Citrate. Citrate + CoA <=> Acetyl-CoA + H2O + Oxaloacetate (R00351, EC 2.3.3.1, 2.3.3.5). Catalysed by citrate synthase: AR505_0678; 2-methylcitrate synthase: AR505_0499.
* Citrate <=> cis-Aconitate. Citrate <=> cis-Aconitate + H2O (R01325, EC 4.2.1.3). Catalysed by aconitate hydratase A / 2-methylisocitrate dehydratase: AR505_0592.
* cis-Aconitate <=> Isocitrate. Isocitrate <=> cis-Aconitate + H2O (R01900, EC 4.2.1.3). Catalysed by aconitate hydratase A / 2-methylisocitrate dehydratase: AR505_0592.
* L-Aspartate <=> beta-Alanine. L-Aspartate <=> beta-Alanine + CO2 (R00489, EC 4.1.1.11). Catalysed by aspartate 1-decarboxylase: AR505_0421.
* D-Glucose 1-phosphate <=> dTDP-glucose. dTTP + D-Glucose 1-phosphate <=> Diphosphate + dTDP-glucose (R02328, EC 2.7.7.24). Catalysed by glucose-1-phosphate thymidylyltransferase: AR505_0552.
* dTDP-4-oxo-6-deoxy-D-glucose <=> dTDP-4-dehydro-beta-L-rhamnose (R06514, EC 5.1.3.13). Catalysed by dTDP-4-dehydrorhamnose 3,5-epimerase: AR505_0554.
* L-Arogenate <=> L-Phenylalanine. L-Arogenate <=> L-Phenylalanine + H2O + CO2 (R00691, EC 4.2.1.51). Catalysed by prephenate dehydratase: AR505_0515.
* trans,trans-Farnesyl diphosphate <=> all-trans-Octaprenyl diphosphate. trans,trans-Farnesyl diphosphate + 5 Isopentenyl diphosphate <=> all-trans-Octaprenyl diphosphate + 5 Diphosphate (R09248, EC 2.5.1.90). Catalysed by octaprenyl-diphosphate synthase: AR505_1619.
* L-Aspartate <=> Oxaloacetate. L-Aspartate + 2-Oxoglutarate <=> Oxaloacetate + L-Glutamate (R00355, EC 2.6.1.1). Catalysed by aspartate aminotransferase: AR505_1666.
* Glycerone phosphate <=> sn-Glycerol 1-phosphate. sn-Glycerol 1-phosphate + NAD+ <=> Glycerone phosphate + NADH + H+ (R05679, EC 1.1.1.261). Catalysed by glycerol-1-phosphate dehydrogenase [NAD(P)+]: AR505_0626.
* sn-Glycerol 1-phosphate <=> 3-(O-Geranylgeranyl)-sn-glycerol 1-phosphate. Geranylgeranyl diphosphate + sn-Glycerol 1-phosphate <=> Diphosphate + 3-(O-Geranylgeranyl)-sn-glycerol 1-phosphate (R04158, EC 2.5.1.41). Catalysed by phosphoglycerol geranylgeranyltransferase: AR505_1588.
* 3-(O-Geranylgeranyl)-sn-glycerol 1-phosphate <=> 2,3-Bis-(O-geranylgeranyl)-sn-glycerol 1-phosphate. Geranylgeranyl diphosphate + 3-(O-Geranylgeranyl)-sn-glycerol 1-phosphate <=> Diphosphate + 2,3-Bis-(O-geranylgeranyl)-sn-glycerol 1-phosphate (R04520, EC 2.5.1.42). Catalysed by geranylgeranylglycerol-phosphate geranylgeranyltransferase: AR505_1587.
* 2,3-Bis-(O-geranylgeranyl)-sn-glycerol 1-phosphate <=> CDP-2,3-bis-(O-geranylgeranyl)-sn-glycerol. CTP + 2,3-Bis-(O-geranylgeranyl)-sn-glycerol 1-phosphate <=> Diphosphate + CDP-2,3-bis-(O-geranylgeranyl)-sn-glycerol (R08966, EC 2.7.7.67). Catalysed by CDP-2,3-bis-(O-geranylgeranyl)-sn-glycerol synthase: AR505_1616.
* 2,3-Bis-(O-geranylgeranyl)-sn-glycerol 1-phosphate <=> 2,3-Bis-(O-phytanyl)-sn-glycerol 1-phosphate. 2,3-Bis-(O-phytanyl)-sn-glycerol 1-phosphate + 8 NAD+ <=> 2,3-Bis-(O-geranylgeranyl)-sn-glycerol 1-phosphate + 8 NADH + 8 H+ (R10325, EC 1.3.1.101). Catalysed by digeranylgeranylglycerophospholipid reductase: AR505_1433, AR505_1618.
* 2,3-Bis-(O-geranylgeranyl)-sn-glycerol 1-phosphate <=> 2,3-Bis-(O-phytanyl)-sn-glycerol 1-phosphate. 2,3-Bis-(O-phytanyl)-sn-glycerol 1-phosphate + 8 NADP+ <=> 2,3-Bis-(O-geranylgeranyl)-sn-glycerol 1-phosphate + 8 NADPH + 8 H+ (R10326, EC 1.3.1.101). Catalysed by digeranylgeranylglycerophospholipid reductase: AR505_1433, AR505_1618.
* 2,3-Bis-(O-geranylgeranyl)-sn-glycerol 1-phosphate <=> 2,3-Bis-(O-phytanyl)-sn-glycerol 1-phosphate. 2,3-Bis-(O-phytanyl)-sn-glycerol 1-phosphate + Acceptor <=> 2,3-Bis-(O-geranylgeranyl)-sn-glycerol 1-phosphate + Reduced acceptor (R10331, EC 1.3.7.11). Catalysed by digeranylgeranylglycerophospholipid reductase: AR505_1433, AR505_1618.
* Glycerone phosphate <=> sn-Glycerol 1-phosphate. sn-Glycerol 1-phosphate + NADP+ <=> Glycerone phosphate + NADPH + H+ (R05680, EC 1.1.1.261). Catalysed by glycerol-1-phosphate dehydrogenase [NAD(P)+]: AR505_0626.
* Pyruvate <=> Phosphoenolpyruvate. ATP + Pyruvate + H2O <=> AMP + Phosphoenolpyruvate + Orthophosphate (R00199, EC 2.7.9.2). Catalysed by pyruvate, water dikinase: AR505_0427.
* Pyruvate <=> Acetyl-CoA. 2 Reduced ferredoxin + Acetyl-CoA + CO2 + 2 H+ <=> 2 Oxidized ferredoxin + Pyruvate + CoA (R01196, EC 1.2.7.1). Catalysed by pyruvate ferredoxin oxidoreductase alpha subunit: AR505_0431; pyruvate ferredoxin oxidoreductase beta subunit: AR505_0432; pyruvate ferredoxin oxidoreductase delta subunit: AR505_0430; pyruvate ferredoxin oxidoreductase gamma subunit: AR505_0429.
* 4-Coumarate <=> 4-Hydroxystyrene. 4-Coumarate <=> 4-Hydroxystyrene + CO2 (R02952, EC 4.1.1.102). Catalysed by flavin prenyltransferase: AR505_0969.
* L-Tyrosine <=> 3-(4-Hydroxyphenyl)pyruvate. L-Tyrosine + 2-Oxoglutarate <=> 3-(4-Hydroxyphenyl)pyruvate + L-Glutamate (R00734, EC 2.6.1.1, 2.6.1.9). Catalysed by aspartate aminotransferase: AR505_1666; histidinol-phosphate aminotransferase: AR505_0495.
* (S)-2-Acetolactate <=> (R)-Acetoin. (S)-2-Acetolactate <=> (R)-Acetoin + CO2 (R02948, EC 4.1.1.5). Catalysed by acetolactate decarboxylase: AR505_1461.
* L-Glutamate <=> L-Glutamyl 5-phosphate. ATP + L-Glutamate <=> ADP + L-Glutamyl 5-phosphate (R00239, EC 2.7.2.11). Catalysed by glutamate 5-kinase: AR505_0109.
* L-Glutamate <=> N-Acetyl-L-glutamate. Acetyl-CoA + L-Glutamate <=> CoA + N-Acetyl-L-glutamate (R00259, EC 2.3.1.1). Catalysed by glutamate N-acetyltransferase / amino-acid N-acetyltransferase: AR505_0674.
* N-Acetyl-L-glutamate <=> N-Acetyl-L-glutamate 5-phosphate. ATP + N-Acetyl-L-glutamate <=> ADP + N-Acetyl-L-glutamate 5-phosphate (R02649, EC 2.7.2.8). Catalysed by acetylglutamate kinase: AR505_0675.
* L-Glutamate + L-Aspartate 4-semialdehyde <=> 2-Oxoglutarate + L-2,4-Diaminobutanoate (R06977, EC 2.6.1.76). Catalysed by diaminobutyrate-2-oxoglutarate transaminase: AR505_1465.
* Links L-2,4-Diaminobutanoate and 1,3-Diaminopropane. L-2,4-Diaminobutanoate <=> 1,3-Diaminopropane + CO2 (R07650, EC 4.1.1.86). Catalysed by L-2,4-diaminobutyrate decarboxylase: AR505_1464.
* Uroporphyrinogen I <=> Coproporphyrinogen I. Uroporphyrinogen I <=> Coproporphyrinogen I + 4 CO2 (R04972, EC 4.1.1.37). Catalysed by uroporphyrinogen decarboxylase: AR505_1377.
* Protoporphyrin <=> Magnesium protoporphyrin. ATP + Protoporphyrin + Magnesium cation + H2O <=> ADP + Orthophosphate + Magnesium protoporphyrin + 2 H+ (R03877, EC 6.6.1.1). Catalysed by magnesium chelatase subunit D: AR505_0404, AR505_0769, AR505_0770; magnesium chelatase subunit I: AR505_0405, AR505_0771.
* 3-Phospho-D-glycerate <=> 3-Phospho-D-glyceroyl phosphate. ATP + 3-Phospho-D-glycerate <=> ADP + 3-Phospho-D-glyceroyl phosphate (R01512, EC 2.7.2.3). Catalysed by phosphoglycerate kinase: AR505_0155.
* 3-Phospho-D-glycerate <=> 3-Phosphonooxypyruvate. 3-Phospho-D-glycerate + NAD+ <=> 3-Phosphonooxypyruvate + NADH + H+ (R01513, EC 1.1.1.95). Catalysed by D-3-phosphoglycerate dehydrogenase / 2-oxoglutarate reductase: AR505_1664.
* L-Serine <=> O-Phospho-L-serine. O-Phospho-L-serine + H2O <=> L-Serine + Orthophosphate (R00582, EC 3.1.3.3). Catalysed by phosphoserine phosphatase: AR505_0073.
* 2-(2'-Methylthio)ethylmalic acid <=> 3-(2'-Methylthio)ethylmalic acid (R08620, EC 4.2.1.170). Catalysed by 3-isopropylmalate/(R)-2-methylmalate dehydratase large subunit: AR505_0632.
* 2-Oxo-5-methylthiopentanoic acid <=> Homomethionine. 2-Oxo-5-methylthiopentanoic acid + L-Amino acid <=> Homomethionine + 2-Oxo acid (R08622, EC 2.6.1.-). Catalysed by branched-chain amino acid aminotransferase: AR505_1767.
* 2-Phospho-D-glycerate <=> Phosphoenolpyruvate. 2-Phospho-D-glycerate <=> Phosphoenolpyruvate + H2O (R00658, EC 4.2.1.11). Catalysed by enolase 1/2/3: AR505_0470.
* 2-Phospho-D-glycerate <=> 3-Phospho-D-glycerate (R01518, EC 5.4.2.11, 5.4.2.12). Catalysed by 2,3-bisphosphoglycerate-dependent phosphoglycerate mutase: AR505_0942; 2,3-bisphosphoglycerate-independent phosphoglycerate mutase: AR505_0474.
* Ammonia <=> L-Glutamine. L-Glutamine + H2O <=> L-Glutamate + Ammonia (R00256, EC 3.5.1.2, 6.3.5.5). Catalysed by carbamoyl-phosphate synthase large subunit: AR505_0500, AR505_0503; carbamoyl-phosphate synthase small subunit: AR505_0501, AR505_0504; phosphoribosylformylglycinamidine synthase subunit PurQ / glutaminase: AR505_1680.
* L-Proline <=> (S)-1-Pyrroline-5-carboxylate. L-Proline + NAD+ <=> (S)-1-Pyrroline-5-carboxylate + NADH + H+ (R01248, EC 1.5.1.2). Catalysed by pyrroline-5-carboxylate reductase: AR505_1634.
* L-Proline <=> (S)-1-Pyrroline-5-carboxylate. L-Proline + NADP+ <=> (S)-1-Pyrroline-5-carboxylate + NADPH + H+ (R01251, EC 1.5.1.2). Catalysed by pyrroline-5-carboxylate reductase: AR505_1634.
* ADP <=> ATP. ATP + H2O <=> ADP + Orthophosphate (R00086, EC 3.6.1.15). Catalysed by nucleoside-triphosphatase: AR505_1165.
* ADP <=> ATP. ATP + NDP <=> ADP + Nucleoside triphosphate (R00331, EC 2.7.4.6). Catalysed by nucleoside-diphosphate kinase: AR505_1756.
* L-Glutamate 5-semialdehyde <=> L-Glutamyl 5-phosphate. L-Glutamate 5-semialdehyde + Orthophosphate + NADP+ <=> L-Glutamyl 5-phosphate + NADPH + H+ (R03313, EC 1.2.1.41). Catalysed by glutamate-5-semialdehyde dehydrogenase: AR505_0108.
* N-Acetyl-L-glutamate 5-semialdehyde <=> N-Acetyl-L-glutamate 5-phosphate. N-Acetyl-L-glutamate 5-semialdehyde + Orthophosphate + NADP+ <=> N-Acetyl-L-glutamate 5-phosphate + NADPH + H+ (R03443, EC 1.2.1.38). Catalysed by N-acetyl-gamma-glutamyl-phosphate reductase: AR505_0673.
* D-Ribulose 5-phosphate <=> D-Xylulose 5-phosphate (R01529, EC 5.1.3.1). Catalysed by ribulose-phosphate 3-epimerase: AR505_0461.
* 2-Polyprenyl-6-methoxy-1,4-benzoquinone <=> 2-Polyprenyl-3-methyl-6-methoxy-1,4-benzoquinone. 2-Polyprenyl-6-methoxy-1,4-benzoquinone + S-Adenosyl-L-methionine <=> 2-Polyprenyl-3-methyl-6-methoxy-1,4-benzoquinone + S-Adenosyl-L-homocysteine (R08774). Catalysed by demethylmenaquinone methyltransferase / 2-methoxy-6-polyprenyl-1,4-benzoquinol methylase: AR505_1317.
* D-Fructose 1,6-bisphosphate <=> Glycerone phosphate + D-Glyceraldehyde 3-phosphate (R01068, EC 4.1.2.13). Catalysed by fructose 1,6-bisphosphate aldolase/phosphatase: AR505_1149; fructose-bisphosphate aldolase / 2-amino-3,7-dideoxy-D-threo-hept-6-ulosonate synthase: AR505_0508, AR505_0932.
* D-Glyceraldehyde 3-phosphate <=> Glycerone phosphate (R01015, EC 5.3.1.1). Catalysed by triosephosphate isomerase (TIM): AR505_1148.
* D-Glyceraldehyde 3-phosphate <=> 3-Phospho-D-glyceroyl phosphate. D-Glyceraldehyde 3-phosphate + Orthophosphate + NAD+ <=> 3-Phospho-D-glyceroyl phosphate + NADH + H+ (R01061, EC 1.2.1.59). Catalysed by glyceraldehyde-3-phosphate dehydrogenase (NAD(P)+) (phosphorylating): AR505_0154.
* D-Glyceraldehyde 3-phosphate <=> 3-Phospho-D-glyceroyl phosphate. D-Glyceraldehyde 3-phosphate + Orthophosphate + NADP+ <=> 3-Phospho-D-glyceroyl phosphate + NADPH + H+ (R01063, EC 1.2.1.59). Catalysed by glyceraldehyde-3-phosphate dehydrogenase (NAD(P)+) (phosphorylating): AR505_0154.
* D-Ribose 5-phosphate <=> 5-Phospho-alpha-D-ribose 1-diphosphate. ATP + D-Ribose 5-phosphate <=> AMP + 5-Phospho-alpha-D-ribose 1-diphosphate (R01049, EC 2.7.6.1). Catalysed by ribose-phosphate pyrophosphokinase: AR505_1685.
* D-Ribose 5-phosphate <=> D-Ribulose 5-phosphate (R01056, EC 5.3.1.6). Catalysed by ribose 5-phosphate isomerase A: AR505_1513.
* D-Glyceraldehyde 3-phosphate + Sedoheptulose 7-phosphate <=> D-Erythrose 4-phosphate + D-Fructose 6-phosphate. Sedoheptulose 7-phosphate + D-Glyceraldehyde 3-phosphate <=> D-Erythrose 4-phosphate + D-Fructose 6-phosphate (R08575, EC 2.2.1.2). Catalysed by transaldolase: AR505_1647.
* D-Fructose 6-phosphate <=> D-Fructose 1,6-bisphosphate. D-Fructose 1,6-bisphosphate + H2O <=> D-Fructose 6-phosphate + Orthophosphate (R00762, EC 3.1.3.11). Catalysed by fructose 1,6-bisphosphate aldolase/phosphatase: AR505_1149.
* L-Aspartate 4-semialdehyde + 6-Deoxy-5-ketofructose 1-phosphate <=> 2-Amino-3,7-dideoxy-D-threo-hept-6-ulosonic acid. L-Aspartate 4-semialdehyde + 6-Deoxy-5-ketofructose 1-phosphate <=> 2-Amino-3,7-dideoxy-D-threo-hept-6-ulosonic acid + Hydroxypyruvaldehyde phosphate (R08568, EC 2.2.1.10). Catalysed by fructose-bisphosphate aldolase / 2-amino-3,7-dideoxy-D-threo-hept-6-ulosonate synthase: AR505_0508, AR505_0932.
* 2-Amino-3,7-dideoxy-D-threo-hept-6-ulosonic acid <=> 3-Dehydroquinate. 2-Amino-3,7-dideoxy-D-threo-hept-6-ulosonic acid + H2O + NAD+ <=> 3-Dehydroquinate + Ammonia + NADH + H+ (R08569, EC 1.4.1.24). Catalysed by 3-dehydroquinate synthase II: AR505_0509.
* Nickel-sirohydrochlorin a,c-diamide <=> 15,17(3)-Seco-F430-17(3)-acid. ATP + Nickel-sirohydrochlorin a,c-diamide + 3 Reduced acceptor + H2O <=> ADP + Orthophosphate + 15,17(3)-Seco-F430-17(3)-acid + 3 Acceptor (R11628, EC 6.3.3.7). Catalysed by Ni-sirohydrochlorin a,c-diamide reductive cyclase subunit CfbD: AR505_0362.
* 15,17(3)-Seco-F430-17(3)-acid <=> Coenzyme F430. 15,17(3)-Seco-F430-17(3)-acid + ATP <=> Coenzyme F430 + ADP + Orthophosphate (R11629, EC 6.4.1.9). Catalysed by coenzyme F430 synthetase: AR505_0361.
* Indole <=> L-Tryptophan. L-Serine + Indole <=> L-Tryptophan + H2O (R00674, EC 4.2.1.20). Catalysed by tryptophan synthase alpha chain: AR505_1164; tryptophan synthase beta chain: AR505_1163.
* L-Arginine <=> Agmatine. L-Arginine <=> Agmatine + CO2 (R00566, EC 4.1.1.19). Catalysed by arginine decarboxylase: AR505_0268.
* Agmatine <=> Putrescine. Agmatine + H2O <=> Putrescine + Urea (R01157, EC 3.5.3.11). Catalysed by agmatinase: AR505_1607.
* Prephenate <=> 3-(4-Hydroxyphenyl)pyruvate. Prephenate + NAD+ <=> 3-(4-Hydroxyphenyl)pyruvate + CO2 + NADH + H+ (R01728, EC 1.3.1.12). Catalysed by prephenate dehydrogenase: AR505_1745.
* Isocitrate <=> 2-Oxoglutarate. Isocitrate + NAD+ <=> 2-Oxoglutarate + CO2 + NADH + H+ (R00709, EC 1.1.1.41). Catalysed by isocitrate dehydrogenase (NAD+): AR505_0531, AR505_1376.
* (S)-Malate <=> Fumarate. (S)-Malate <=> Fumarate + H2O (R01082, EC 4.2.1.2). Catalysed by fumarate hydratase subunit alpha: AR505_0022; fumarate hydratase subunit beta: AR505_0023.
* D-Glucose 1-phosphate <=> alpha-D-Glucose 6-phosphate (R00959, EC 5.4.2.2). Catalysed by phosphomannomutase / phosphoglucomutase: AR505_1608.
* alpha-D-Glucose 6-phosphate <=> beta-D-Glucose 6-phosphate (R02739, EC 5.3.1.9). Catalysed by glucose/mannose-6-phosphate isomerase: AR505_0560, AR505_1769.
* alpha-D-Glucose 6-phosphate <=> beta-D-Fructose 6-phosphate (R02740, EC 5.3.1.9). Catalysed by glucose/mannose-6-phosphate isomerase: AR505_0560, AR505_1769.
* alpha-D-Glucose 6-phosphate <=> D-Fructose 6-phosphate (R13199, EC 5.3.1.9). Catalysed by glucose/mannose-6-phosphate isomerase: AR505_0560, AR505_1769.
* D-Glucose 1-phosphate <=> D-Glucose 6-phosphate (R08639, EC 5.4.2.2). Catalysed by phosphomannomutase / phosphoglucomutase: AR505_1608.
* D-Glucose 6-phosphate <=> D-Fructose 6-phosphate (R00771, EC 5.3.1.9). Catalysed by glucose/mannose-6-phosphate isomerase: AR505_0560, AR505_1769.
* 1D-myo-Inositol 3-phosphate <=> myo-Inositol. 1D-myo-Inositol 3-phosphate + H2O <=> myo-Inositol + Orthophosphate (R01187, EC 3.1.3.25). Catalysed by myo-inositol-1(or 4)-monophosphatase: AR505_0085, AR505_0097.
* L-Homoserine <=> O-Succinyl-L-homoserine. Succinyl-CoA + L-Homoserine <=> CoA + O-Succinyl-L-homoserine (R01777, EC 2.3.1.46). Catalysed by homoserine O-succinyltransferase/O-acetyltransferase: AR505_0694.
* Succinate <=> Fumarate. Fumarate + Coenzyme M + Coenzyme B <=> Succinate + Coenzyme M 7-mercaptoheptanoylthreonine-phosphate heterodisulfide (R10660, EC 1.3.4.1). Catalysed by fumarate reductase (CoM/CoB) subunit B: AR505_0168, HdrD.
* AMP <=> ADP. ATP + AMP <=> 2 ADP (R00127, EC 2.7.4.3). Catalysed by adenylate kinase: AR505_0262; adenylate kinase: AR505_1784.
* IMP <=> 1-(5'-Phosphoribosyl)-5-formamido-4-imidazolecarboxamide. IMP + H2O <=> 1-(5'-Phosphoribosyl)-5-formamido-4-imidazolecarboxamide (R01127, EC 3.5.4.10). Catalysed by phosphoribosylaminoimidazolecarboxamide formyltransferase / IMP cyclohydrolase: AR505_1656.
* Xanthosine 5'-phosphate <=> Xanthosine. Xanthosine 5'-phosphate + H2O <=> Xanthosine + Orthophosphate (R02719, EC 3.1.3.5). Catalysed by 5'-nucleotidase / UDP-sugar diphosphatase: AR505_1743.
* L-Asparagine <=> L-Aspartate. ATP + L-Aspartate + L-Glutamine + H2O <=> AMP + Diphosphate + L-Asparagine + L-Glutamate (R00578, EC 6.3.5.4). Catalysed by asparagine synthase (glutamine-hydrolysing): AR505_0736, AR505_1303.
* 5-Phosphoribosylamine <=> 5-Phospho-alpha-D-ribose 1-diphosphate. 5-Phosphoribosylamine + Diphosphate + L-Glutamate <=> L-Glutamine + 5-Phospho-alpha-D-ribose 1-diphosphate + H2O (R01072, EC 2.4.2.14). Catalysed by amidophosphoribosyltransferase: AR505_0284.
* L-Leucine <=> 4-Methyl-2-oxopentanoate. L-Leucine + 2-Oxoglutarate <=> 4-Methyl-2-oxopentanoate + L-Glutamate (R01090, EC 2.6.1.42). Catalysed by branched-chain amino acid aminotransferase: AR505_1767.
* alpha-D-Glucose <=> beta-D-Glucose (R01602, EC 5.1.3.3). Catalysed by aldose 1-epimerase: AR505_0082.
* N-Acetylornithine <=> N-Acetyl-L-glutamate 5-semialdehyde. N-Acetylornithine + 2-Oxoglutarate <=> N-Acetyl-L-glutamate 5-semialdehyde + L-Glutamate (R02283, EC 2.6.1.11). Catalysed by acetylornithine/N-succinyldiaminopimelate aminotransferase: AR505_0676.
* 5-Phosphoribosylamine <=> 5'-Phosphoribosylglycinamide. ATP + 5-Phosphoribosylamine + Glycine <=> ADP + Orthophosphate + 5'-Phosphoribosylglycinamide (R04144, EC 6.3.4.13). Catalysed by phosphoribosylamine---glycine ligase: AR505_0066.
* 5'-Phosphoribosylglycinamide <=> 5'-Phosphoribosyl-N-formylglycinamide. 10-Formyltetrahydrofolate + 5'-Phosphoribosylglycinamide <=> Tetrahydrofolate + 5'-Phosphoribosyl-N-formylglycinamide (R04325, EC 2.1.2.2). Catalysed by phosphoribosylglycinamide formyltransferase 1: AR505_0141.
* 5'-Phosphoribosyl-N-formylglycinamide <=> 2-(Formamido)-N1-(5'-phosphoribosyl)acetamidine. ATP + 5'-Phosphoribosyl-N-formylglycinamide + L-Glutamine + H2O <=> ADP + Orthophosphate + 2-(Formamido)-N1-(5'-phosphoribosyl)acetamidine + L-Glutamate (R04463, EC 6.3.5.3). Catalysed by phosphoribosylformylglycinamidine synthase subunit PurS: AR505_1682; phosphoribosylformylglycinamidine synthase subunit PurQ / glutaminase: AR505_1680; phosphoribosylformylglycinamidine synthase subunit PurL: AR505_1681.
* 2-(Formamido)-N1-(5'-phosphoribosyl)acetamidine <=> Aminoimidazole ribotide. ATP + 2-(Formamido)-N1-(5'-phosphoribosyl)acetamidine <=> ADP + Orthophosphate + Aminoimidazole ribotide (R04208, EC 6.3.3.1). Catalysed by phosphoribosylformylglycinamidine cyclo-ligase: AR505_0037.
* 5-Carboxyamino-1-(5-phospho-D-ribosyl)imidazole <=> 1-(5-Phospho-D-ribosyl)-5-amino-4-imidazolecarboxylate (R07405, EC 5.4.99.18). Catalysed by 5-(carboxyamino)imidazole ribonucleotide mutase: AR505_1804.
* 1-(5-Phospho-D-ribosyl)-5-amino-4-imidazolecarboxylate <=> 1-(5'-Phosphoribosyl)-5-amino-4-(N-succinocarboxamide)-imidazole. ATP + 1-(5-Phospho-D-ribosyl)-5-amino-4-imidazolecarboxylate + L-Aspartate <=> ADP + Orthophosphate + 1-(5'-Phosphoribosyl)-5-amino-4-(N-succinocarboxamide)-imidazole (R04591, EC 6.3.2.6). Catalysed by phosphoribosylaminoimidazole-succinocarboxamide synthase: AR505_0622.
* 1-(5'-Phosphoribosyl)-5-amino-4-(N-succinocarboxamide)-imidazole <=> 1-(5'-Phosphoribosyl)-5-amino-4-imidazolecarboxamide. 1-(5'-Phosphoribosyl)-5-amino-4-(N-succinocarboxamide)-imidazole <=> Fumarate + 1-(5'-Phosphoribosyl)-5-amino-4-imidazolecarboxamide (R04559, EC 4.3.2.2). Catalysed by adenylosuccinate lyase: AR505_0742.
* 1-(5'-Phosphoribosyl)-5-amino-4-imidazolecarboxamide <=> 1-(5'-Phosphoribosyl)-5-formamido-4-imidazolecarboxamide. 10-Formyltetrahydrofolate + 1-(5'-Phosphoribosyl)-5-amino-4-imidazolecarboxamide <=> Tetrahydrofolate + 1-(5'-Phosphoribosyl)-5-formamido-4-imidazolecarboxamide (R04560, EC 2.1.2.3). Catalysed by phosphoribosylaminoimidazolecarboxamide formyltransferase / IMP cyclohydrolase: AR505_1656.
* 1-(5'-Phosphoribosyl)-5-amino-4-imidazolecarboxamide <=> 1-(5'-Phosphoribosyl)-5-formamido-4-imidazolecarboxamide. Formate + ATP + 1-(5'-Phosphoribosyl)-5-amino-4-imidazolecarboxamide <=> ADP + Orthophosphate + 1-(5'-Phosphoribosyl)-5-formamido-4-imidazolecarboxamide (R06975, EC 6.3.4.23). Catalysed by 5-formaminoimidazole-4-carboxamide-1-(beta)-D-ribofuranosyl 5'-monophosphate synthetase: AR505_0257, AR505_1667.
* 2-Octaprenyl-6-methoxy-1,4-benzoquinone <=> 2-Octaprenyl-3-methyl-6-methoxy-1,4-benzoquinone. 2-Octaprenyl-6-methoxy-1,4-benzoquinone + S-Adenosyl-L-methionine <=> 2-Octaprenyl-3-methyl-6-methoxy-1,4-benzoquinone + S-Adenosyl-L-homocysteine (R04990). Catalysed by demethylmenaquinone methyltransferase / 2-methoxy-6-polyprenyl-1,4-benzoquinol methylase: AR505_1317.

Name of this pathway: Biosynthesis of secondary metabolites - Methanogenic archaeon ISO4-H5
KEGG pathway marc01110

[Modules complete in this genome]
* Lysine biosynthesis, DAP aminotransferase pathway, aspartate => lysine (M00527)
* Valine/isoleucine biosynthesis, pyruvate => valine / 2-oxobutanoate => isoleucine (M00019)
* Cysteine biosynthesis, serine => cysteine (M00021)
* Tryptophan biosynthesis, chorismate => tryptophan (M00023)
* C10-C20 isoprenoid biosynthesis, bacteria (M00364)
* C10-C20 isoprenoid biosynthesis, archaea (M00365)
* Threonine biosynthesis, aspartate => homoserine => threonine (M00018)
* Leucine biosynthesis, 2-oxoisovalerate => 2-oxoisocaproate (M00432)
* C5 isoprenoid biosynthesis, mevalonate pathway, archaea (M00849)

[Related pathways]
* Glycolysis / Gluconeogenesis; Citrate cycle (TCA cycle); Pentose phosphate pathway; Ubiquinone and other terpenoid-quinone biosynthesis; Arginine biosynthesis; Purine metabolism; Alanine, aspartate and glutamate metabolism; Glycine, serine and threonine metabolism; Monobactam biosynthesis; Cysteine and methionine metabolism; Valine, leucine and isoleucine degradation; Valine, leucine and isoleucine biosynthesis; Lysine biosynthesis; Carbapenem biosynthesis; Histidine metabolism; Phenylalanine, tyrosine and tryptophan biosynthesis; Novobiocin biosynthesis; Starch and sucrose metabolism; Streptomycin biosynthesis; Polyketide sugar unit biosynthesis; Glycerophospholipid metabolism; Glyoxylate and dicarboxylate metabolism; Butanoate metabolism; Riboflavin metabolism; Pantothenate and CoA biosynthesis; Porphyrin metabolism; Terpenoid backbone biosynthesis
